stellariose and mediose biosynthesis in an organism or community that the file does not name
Subsystem of metaCycRxns (SysBioChalmers/RAVEN), a genome-scale metabolic model of an organism or community that the file does not name. It holds 5 reactions.

1. 1-alpha-D-Galactosyl-myo-inositol:sucrose (2.4.1.82-RXN), EC 2.4.1.82
   Galactinol + Sucrose => Melitose + L-Inositol

2. RXN-11492
   2 Melitose => Gal-alpha(1->6)-[Gal-alpha(1->4)]Glc-alpha(1->2)beta-Fru + Sucrose
   Evidence: PMID 20452631

3. RXN-11491
   Melitose + 1(F)-alpha-D-galactosylraffinose => Gal-alpha(1->6)-[Gal-alpha(1->4)]-Glc-alpha(1->2)beta-Fru-alpha(1&harr,1)-Gal) + Sucrose
   Evidence: PMID 20452631

4. RXN-11490, EC 2.4.1.166
   2 Melitose => 1(F)-alpha-D-galactosylraffinose + Sucrose
   Evidence: PMID 20452631

5. UDPgalactose:myo-inositol 1-alpha-D-galactosyltransferase (2.4.1.123-RXN), EC 2.4.1.123
   UDP-D-galactopyranose + L-Inositol => Galactinol + H+ + UDP